Aminosugar metabolism in Kluyvera cryocrescens L2
Subsystem of AGORA2 Kluyvera cryocrescens L2, a genome-scale metabolic model of Kluyvera cryocrescens L2, version 2.01. It holds 13 reactions and 14 genes.
Reactions are grouped by the subsystem they have in other AGORA2 strains.

reaction | equation | compartment | EC | gene rule | PMID
N-Acetylneuraminate lyase | N-acetylneuraminate → N-acetyl-D-mannosamine + Pyruvate | cytoplasm | 4.1.3.3 | KP80_RS10625 | -
N-Acetyl-D-Mannosamine Kinase | N-acetyl-D-mannosamine + ATP → N-acetyl-D-mannosamine 6-phosphate(2-) + ADP + H+ | cytoplasm | 2.7.1.60 | KP80_RS10610 or KP80_RS04100 | -
N-acetylmannosamine 6-phosphate epimerase | N-acetyl-D-mannosamine 6-phosphate(2-) ⇌ N-acetyl-D-glucosamine 6-phosphate(2-) | cytoplasm | 5.1.3.9 | KP80_RS10615 | -
N-Acetylglucosamine-6-Phosphate Deacetylase | N-acetyl-D-glucosamine 6-phosphate(2-) + H2O → Acetate + D-Glucosamine 6-phosphate | cytoplasm | 3.5.1.25 | KP80_RS17020 | -
Glucosamine-6-Phosphate Deaminase | D-Glucosamine 6-phosphate + H2O → D-Fructose 6-phosphate + Ammonium | cytoplasm | 3.5.99.6 | KP80_RS17025 or KP80_RS15985 | -
Glutamine-Fructose-6-Phosphate Transaminase | D-Fructose 6-phosphate + L-glutamine → D-Glucosamine 6-phosphate + L-glutamate | cytoplasm | 2.6.1.16 | KP80_RS15650 | -
UDP-N-acetyl-D-glucosamine 2-epimerase (Hydrolysis) | H2O + UDP-N-acetyl-alpha-D-glucosamine(2-) ⇌ N-acetyl-D-mannosamine + H+ + UDP | cytoplasm | 3.2.1.183, 5.1.3.14, 5.1.3.7 | KP80_RS20680 | -
UDP-N-Acetylglucosamine Diphosphorylase | N-Acetyl-D-glucosamine 1-phosphate + H+ + UTP → Diphosphate + UDP-N-acetyl-alpha-D-glucosamine(2-) | cytoplasm | 2.7.7.23 | KP80_RS15645 and KP80_RS15645 | -
UDP-N-acetylglucosamine 2-epimerase | UDP-N-acetyl-alpha-D-glucosamine(2-) ⇌ UDP-N-acetyl-D-mannosamine | cytoplasm | 5.1.3.14 | KP80_RS20680 | -
UDP-N-acetyl-D-mannosamine oxidoreductase | H2O + 2 NAD+ + UDP-N-acetyl-D-mannosamine → 3 H+ + 2 NADH + UDP-N-acetyl-D-mannosaminouronate | cytoplasm | 1.1.1.336 | KP80_RS20675 | -
UDP-N-Acetylglucosamine 4-Epimerase | UDP-N-acetyl-alpha-D-glucosamine(2-) ⇌ UDP-N-acetyl-D-galactosamine(2-) | cytoplasm | 5.1.3.7 | KP80_RS16360 or KP80_RS16360 | -
UDP-N-acetylglucosamine acyltransferase | (R)-3-Hydroxytetradecanoyl-[acyl-carrier protein] + UDP-N-acetyl-alpha-D-glucosamine(2-) ⇌ acyl carrier protein + UDP-3-O-(3-hydroxytetradecanoyl)-N-acetylglucosamine | cytoplasm | 2.3.1.129 | KP80_RS20105 | -
UDP-N-acetylglucosamine 1-carboxyvinyltransferase (EC 2.5.1.7) | Phosphoenolpyruvate + UDP-N-acetyl-alpha-D-glucosamine(2-) ⇌ phosphate + UDP-N-acetyl-3-O-(1-carboxyvinyl)-D-glucosamine | cytoplasm | 2.5.1.7 | KP80_RS10705 | -

Genes: KP80_RS10625, KP80_RS17020, KP80_RS10615, KP80_RS10610, KP80_RS04100, KP80_RS17025, KP80_RS15985, KP80_RS15650, KP80_RS20675, KP80_RS20680, KP80_RS16360, KP80_RS20105, KP80_RS10705, KP80_RS15645